Organism: Homo sapiens
Category: Metabolic

Reactions and transport
1. NADH + Dihydroxyacetone phosphate + Hydrogen Ion => NAD + Glycerol 3-phosphate; enzyme: Glycerol-3-phosphate dehydrogenase [NAD(+)], cytoplasmic (GPD1)
2. Octanoyl-CoA + Glycerol 3-phosphate => Coenzyme A + LPA(8:0/0:0); enzyme: Glycerol-3-phosphate acyltransferase 1, mitochondrial (GPAM)
3. LPA(8:0/0:0) + Nonadecanoyl-CoA => Coenzyme A + PA(8:0/19:0); enzyme: 1-acyl-sn-glycerol-3-phosphate acyltransferase alpha (AGPAT1)
4. Water + PA(8:0/19:0) => DG(8:0/19:0/0:0) + Phosphate; enzyme: Phosphatidate phosphatase LPIN1 (LPIN1)
5. Pentadecanoyl-CoA + DG(8:0/19:0/0:0) => Coenzyme A + TG(8:0/19:0/15:0); enzyme: Diacylglycerol O-acyltransferase 1 (DGAT1)

Linked pathways
Glycolysis via Dihydroxyacetone phosphate

Proteins
Glycerol-3-phosphate acyltransferase 1, mitochondrial (GPAM, Q9HCL2); Glycerol-3-phosphate dehydrogenase [NAD(+)], cytoplasmic (GPD1, P21695); 1-acyl-sn-glycerol-3-phosphate acyltransferase alpha (AGPAT1, Q99943); Diacylglycerol O-acyltransferase 1 (DGAT1, O75907); Phosphatidate phosphatase LPIN1 (LPIN1, Q14693)

Metabolites
Coenzyme A; DG(8:0/19:0/0:0); Dihydroxyacetone phosphate; Glycerol 3-phosphate; Hydrogen Ion; LPA(8:0/0:0); NAD; NADH; Nonadecanoyl-CoA; Octanoyl-CoA; PA(8:0/19:0); Pentadecanoyl-CoA; Phosphate; TG(8:0/19:0/15:0); Water

Description
A triglyceride (TG, triacylglycerol, TAG, or triacylglyceride) is an ester derived from glycerol and three fatty acids. Triglycerides are the main constituents of body fat in humans and other animals, as well as vegetable fat. They are also present in the blood to enable the bidirectional transference of adipose fat and blood glucose from the liver, and are a major component of human skin oils. (Wikipedia) De novo biosynthesis of triglycerides is also known as the phosphatidic acid pathway, and it is mainly associated with the liver and adipose tissue. All membrane-localized enzymes are coloured dark green in the image. First, dihydroxyacetone phosphate (or glycerone phosphate) from glycolysis is used by the cytosolic enzyme glycerol-3-phosphate dehydrogenase [NAD(+)] to synthesize sn-glycerol 3-phosphate. Second, the mitochondrial outer membrane enzyme glycerol-3-phosphate acyltransferase esterifies an acyl-group to the sn-1 position of sn-glycerol 3-phosphate to form 1-acyl-sn-glycerol 3-phosphate (lysophosphatidic acid or LPA). The next three steps are localized to the endoplasmic reticulum membrane. The enzyme 1-acyl-sn-glycerol-3-phosphate acyltransferase converts LPA into phosphatidic acid (1,2-diacyl-sn-glycerol 3-phosphate) by esterifying an acyl-group to the sn-2 position of the glycerol backbone. Next, magnesium-dependent phosphatidate phosphatase catalyzes the conversion of phosphatidic acid into diacylglycerol. Last, the enzyme diacylglycerol O-acyltransferase synthesizes triacylglycerol from diacylglycerol and a fatty acyl-CoA.

References
PMID 18238778, PMID 21873652, PMID 16214399, PMID 8944226, PMID 24549054, PMID 7772607, PMID 14702039, PMID 17974005

Pathway: De Novo Triacylglycerol Biosynthesis TG(8:0/19:0/15:0) (SMP0026739, PW027614)